blankName (saracardoso/Metabolic_Models): Cholesterol biosynthesis 2
Organism: Homo sapiens
4 reactions and 3 genes.

1. MAR01533, EC 1.3.1.72
   5alpha-cholesta-7,24-dien-3beta-ol + H+ + NADPH => lathosterol + NADP+  (cytosol)
   Genes: DHCR24
   Evidence: PMID 7946524

2. MAR01557, EC 1.14.21.6
   H+ + lathosterol + NADH + O2 => 2 H2O + NAD+ + provitamin D3  (cytosol)
   Genes: SC5D
   Evidence: PMID 11731337, 7946524

3. MAR01565, EC 1.3.1.21
   H+ + NADPH + provitamin D3 => cholesterol + NADP+  (cytosol)
   Genes: DHCR7
   Evidence: PMID 15670717, 7946524, 9465114 Closed in the default model.

4. MAR01558, EC 1.14.21.6
   H+ + lathosterol + NADPH + O2 => 2 H2O + NADP+ + provitamin D3  (cytosol)
   Genes: SC5D
   Evidence: PMID 11731337, 7946524 Closed in the default model.